Tetrahydrobiopterin metabolism in Escherichia coli O104 H4 str 11 02033 1
Subsystem of AGORA2 Escherichia coli O104 H4 str 11 02033 1, a genome-scale metabolic model of Escherichia coli O104 H4 str 11 02033 1, version 2.01. It holds 3 reactions and 2 genes.

1. 6, 7-Dihydropteridine Reductase (DHPR), EC 1.5.1.34
   6,7-dihydrobiopterin + proton + Nicotinamide adenine dinucleotide - reduced -> Nicotinamide adenine dinucleotide + 5,6,7,8-tetrahydrobiopterin  (cytosol)
   Genes: BAE60_RS19350

2. GTP Cyclohydrolase I (GTPCI), EC 3.5.4.16
   GTP + Water -> 7,8-dihydroneopterin 3-triphosphate(4-) + Formate + proton  (cytosol)
   Genes: 1240769.3.5406_1.peg

3. NADPH:6, 7-Dihydropteridine Oxidoreductase Ec:1.5.1.34 (r0398)
   6,7-dihydrobiopterin + proton + Nicotinamide adenine dinucleotide phosphate - reduced -> Nicotinamide adenine dinucleotide phosphate + 5,6,7,8-tetrahydrobiopterin  (cytosol)
   Genes: BAE60_RS19350

Genes: BAE60_RS19350, 1240769.3.5406_1.peg